A KEGG organism pathway
Organism: Sulfolobus sp. E11-6 (Prokaryotes > Archaea > Thermoproteota > Sulfolobus) (part 1 of 2)
The steps and any description are KEGG's general ones. This genome's genes are matched to them by orthology.

[Reaction sequence 1]
Step 1: Acetyl-CoA + Oxaloacetate <=> Citrate. Citrate + CoA <=> Acetyl-CoA + H2O + Oxaloacetate (R00351, EC 2.3.3.1). Catalysed by citrate synthase: GFS33_06325.
Step 2: Citrate <=> cis-Aconitate. Citrate <=> cis-Aconitate + H2O (R01325, EC 4.2.1.3). Catalysed by aconitate hydratase: acnA (GFS33_11890).
Step 3: cis-Aconitate <=> Isocitrate. Isocitrate <=> cis-Aconitate + H2O (R01900, EC 4.2.1.3). Catalysed by aconitate hydratase: acnA.
Step 4: Isocitrate <=> Glyoxylate. Isocitrate <=> Succinate + Glyoxylate (R00479, EC 4.1.3.1). Catalysed by isocitrate/methylisocitrate lyase: aceA (GFS33_10445).
Step 5: Acetyl-CoA + Glyoxylate <=> (S)-Malate. (S)-Malate + CoA <=> Acetyl-CoA + H2O + Glyoxylate (R00472, EC 2.3.3.9). Catalysed by malate synthase: GFS33_10440.
Step 6: (S)-Malate <=> Oxaloacetate. (S)-Malate + NAD+ <=> Oxaloacetate + NADH + H+ (R00342, EC 1.1.1.37). Catalysed by malate dehydrogenase: GFS33_06345.

[Reaction sequence 2]
Step 1: 3-Methyl-2-oxobutanoic acid + Acetyl-CoA <=> alpha-Isopropylmalate. alpha-Isopropylmalate + CoA <=> Acetyl-CoA + 3-Methyl-2-oxobutanoic acid + H2O (R01213, EC 2.3.3.13). Catalysed by 2-isopropylmalate synthase: GFS33_02760, GFS33_08680, lysS (GFS33_12415).
Step 2: alpha-Isopropylmalate <=> (2R,3S)-3-Isopropylmalate. alpha-Isopropylmalate <=> 2-Isopropylmaleate + H2O (R03968, EC 4.2.1.33). Catalysed by 3-isopropylmalate/(R)-2-methylmalate dehydratase large subunit: GFS33_08380; 3-isopropylmalate/(R)-2-methylmalate dehydratase small subunit: GFS33_08385. Then: (2R,3S)-3-Isopropylmalate <=> 2-Isopropylmaleate + H2O (R04001, EC 4.2.1.33). Catalysed by 3-isopropylmalate/(R)-2-methylmalate dehydratase large subunit: GFS33_08380; 3-isopropylmalate/(R)-2-methylmalate dehydratase small subunit: GFS33_08385.
Step 3: (2R,3S)-3-Isopropylmalate => 4-Methyl-2-oxopentanoate. (2R,3S)-3-Isopropylmalate + NAD+ <=> (2S)-2-Isopropyl-3-oxosuccinate + NADH + H+ (R04426, EC 1.1.1.85). Catalysed by 3-isopropylmalate dehydrogenase: GFS33_13380. Then: 4-Methyl-2-oxopentanoate + CO2 <=> (2S)-2-Isopropyl-3-oxosuccinate (R01652). Non-enzymatic.

[Reaction sequence 3]
Step 1: Dimethylallyl diphosphate + Isopentenyl diphosphate <=> Geranyl diphosphate. Dimethylallyl diphosphate + Isopentenyl diphosphate <=> Diphosphate + Geranyl diphosphate (R01658, EC 2.5.1.1). Catalysed by geranylgeranyl diphosphate synthase, type I: GFS33_03065.
Step 2: Geranyl diphosphate + Isopentenyl diphosphate <=> trans,trans-Farnesyl diphosphate. Geranyl diphosphate + Isopentenyl diphosphate <=> Diphosphate + trans,trans-Farnesyl diphosphate (R02003, EC 2.5.1.10). Catalysed by geranylgeranyl diphosphate synthase, type I: GFS33_03065.
Step 3: trans,trans-Farnesyl diphosphate + Isopentenyl diphosphate <=> Geranylgeranyl diphosphate. trans,trans-Farnesyl diphosphate + Isopentenyl diphosphate <=> Diphosphate + Geranylgeranyl diphosphate (R02061, EC 2.5.1.29). Catalysed by geranylgeranyl diphosphate synthase, type I: GFS33_03065.

[Reaction sequence 4 (genes listed for only part of it)]
Step 1: Pyruvate <=> (S)-2-Acetolactate. (S)-2-Acetolactate + CO2 <=> 2 Pyruvate (R00226, EC 2.2.1.6). Catalysed by acetolactate synthase I/II/III large subunit: GFS33_00605, GFS33_03525, GFS33_07665.
Step 2: (S)-2-Acetolactate <=> 3-Hydroxy-3-methyl-2-oxobutanoic acid (R05071, EC 1.1.1.86). Catalysed by ketol-acid reductoisomerase: ilvC (GFS33_00615).
Step 3: 3-Hydroxy-3-methyl-2-oxobutanoic acid <=> (R)-2,3-Dihydroxy-3-methylbutanoate. (R)-2,3-Dihydroxy-3-methylbutanoate + NADP+ <=> 3-Hydroxy-3-methyl-2-oxobutanoic acid + NADPH + H+ (R04440, EC 1.1.1.86). Catalysed by ketol-acid reductoisomerase: ilvC.
  Alternative to steps 2-3: (S)-2-Acetolactate => (R)-2,3-Dihydroxy-3-methylbutanoate. (R)-2,3-Dihydroxy-3-methylbutanoate + NADP+ <=> (S)-2-Acetolactate + NADPH + H+ (R04439, EC 1.1.1.86). Catalysed by ketol-acid reductoisomerase: ilvC.
Step 4: (R)-2,3-Dihydroxy-3-methylbutanoate <=> 3-Methyl-2-oxobutanoic acid. (R)-2,3-Dihydroxy-3-methylbutanoate <=> 3-Methyl-2-oxobutanoic acid + H2O (R04441, EC 4.2.1.9). Catalysed by dihydroxy-acid dehydratase: ilvD (GFS33_04000).
Step 5: 3-Methyl-2-oxobutanoic acid <=> L-Valine. Reaction R01214. No gene is listed for this step.
Step 6: New starting compound: 2-Oxobutanoate <=> (S)-2-Aceto-2-hydroxybutanoate. Pyruvate + 2-Oxobutanoate <=> (S)-2-Aceto-2-hydroxybutanoate + CO2 (R08648, EC 2.2.1.6). Catalysed by acetolactate synthase I/II/III large subunit: GFS33_00605, GFS33_03525, GFS33_07665.
Step 7: (S)-2-Aceto-2-hydroxybutanoate <=> (R)-3-Hydroxy-3-methyl-2-oxopentanoate (R05069, EC 1.1.1.86). Catalysed by ketol-acid reductoisomerase: ilvC.
Step 8: (R)-3-Hydroxy-3-methyl-2-oxopentanoate <=> (R)-2,3-Dihydroxy-3-methylpentanoate. (R)-2,3-Dihydroxy-3-methylpentanoate + NADP+ <=> (R)-3-Hydroxy-3-methyl-2-oxopentanoate + NADPH + H+ (R05068, EC 1.1.1.86). Catalysed by ketol-acid reductoisomerase: ilvC.
Step 9: (R)-2,3-Dihydroxy-3-methylpentanoate <=> (S)-3-Methyl-2-oxopentanoic acid. (R)-2,3-Dihydroxy-3-methylpentanoate <=> (S)-3-Methyl-2-oxopentanoic acid + H2O (R05070, EC 4.2.1.9). Catalysed by dihydroxy-acid dehydratase: ilvD.
Step 10: (S)-3-Methyl-2-oxopentanoic acid <=> L-Isoleucine. Reaction R02199. No gene is listed for this step.

[Reaction sequence 5 (genes listed for only part of it)]
Step 1: Phosphoenolpyruvate + D-Erythrose 4-phosphate <=> 2-Dehydro-3-deoxy-D-arabino-heptonate 7-phosphate. Phosphoenolpyruvate + D-Erythrose 4-phosphate + H2O <=> 2-Dehydro-3-deoxy-D-arabino-heptonate 7-phosphate + Orthophosphate (R01826, EC 2.5.1.54). Catalysed by 3-deoxy-7-phosphoheptulonate synthase: aroF (GFS33_01885).
Step 2: 2-Dehydro-3-deoxy-D-arabino-heptonate 7-phosphate <=> 3-Dehydroquinate. 2-Dehydro-3-deoxy-D-arabino-heptonate 7-phosphate <=> 3-Dehydroquinate + Orthophosphate (R03083, EC 4.2.3.4). Catalysed by 3-dehydroquinate synthase: GFS33_01880.
Step 3: 3-Dehydroquinate <=> 3-Dehydroshikimate. 3-Dehydroquinate <=> 3-Dehydroshikimate + H2O (R03084, EC 4.2.1.10). Catalysed by 3-dehydroquinate dehydratase I: GFS33_01855.
Step 4: 3-Dehydroshikimate <=> Shikimate. Reaction R02413. No gene is listed for this step.
Step 5: Shikimate <=> Shikimate 3-phosphate. ATP + Shikimate <=> ADP + Shikimate 3-phosphate (R02412, EC 2.7.1.71). Catalysed by shikimate kinase: GFS33_01865.
Step 6: Shikimate 3-phosphate <=> 5-O-(1-Carboxyvinyl)-3-phosphoshikimate. Phosphoenolpyruvate + Shikimate 3-phosphate <=> Orthophosphate + 5-O-(1-Carboxyvinyl)-3-phosphoshikimate (R03460, EC 2.5.1.19). Catalysed by 3-phosphoshikimate 1-carboxyvinyltransferase: aroA (GFS33_01860).
Step 7: 5-O-(1-Carboxyvinyl)-3-phosphoshikimate <=> Chorismate. 5-O-(1-Carboxyvinyl)-3-phosphoshikimate <=> Chorismate + Orthophosphate (R01714, EC 4.2.3.5). Catalysed by chorismate synthase: aroC (GFS33_01870).

[Reaction sequence 6 (genes listed for only part of it)]
Step 1: 5-Phospho-alpha-D-ribose 1-diphosphate <=> 1-(5-Phospho-D-ribosyl)-ATP. 1-(5-Phospho-D-ribosyl)-ATP + Diphosphate <=> ATP + 5-Phospho-alpha-D-ribose 1-diphosphate (R01071, EC 2.4.2.17). Catalysed by ATP phosphoribosyltransferase: GFS33_00535.
Step 2: 1-(5-Phospho-D-ribosyl)-ATP <=> Phosphoribosyl-AMP. 1-(5-Phospho-D-ribosyl)-ATP + H2O <=> Phosphoribosyl-AMP + Diphosphate (R04035, EC 3.6.1.31). Catalysed by phosphoribosyl-ATP pyrophosphohydrolase: hisE (GFS33_00510).
Step 3: Phosphoribosyl-AMP <=> 5-(5-Phospho-D-ribosylaminoformimino)-1-(5-phosphoribosyl)-imidazole-4-carboxamide. Phosphoribosyl-AMP + H2O <=> 5-(5-Phospho-D-ribosylaminoformimino)-1-(5-phosphoribosyl)-imidazole-4-carboxamide (R04037, EC 3.5.4.19). Catalysed by phosphoribosyl-AMP cyclohydrolase: hisI (GFS33_00500).
Step 4: 5-(5-Phospho-D-ribosylaminoformimino)-1-(5-phosphoribosyl)-imidazole-4-carboxamide <=> N-(5'-Phospho-D-1'-ribulosylformimino)-5-amino-1-(5''-phospho-D-ribosyl)-4-imidazolecarboxamide (R04640, EC 5.3.1.16). Catalysed by phosphoribosylformimino-5-aminoimidazole carboxamide ribotide isomerase: GFS33_00530.
Step 5: N-(5'-Phospho-D-1'-ribulosylformimino)-5-amino-1-(5''-phospho-D-ribosyl)-4-imidazolecarboxamide <=> D-erythro-1-(Imidazol-4-yl)glycerol 3-phosphate. N-(5'-Phospho-D-1'-ribulosylformimino)-5-amino-1-(5''-phospho-D-ribosyl)-4-imidazolecarboxamide + L-Glutamine <=> D-erythro-1-(Imidazol-4-yl)glycerol 3-phosphate + 1-(5'-Phosphoribosyl)-5-amino-4-imidazolecarboxamide + L-Glutamate (R04558, EC 4.3.2.10). Catalysed by imidazole glycerol-phosphate synthase subunit HisF: hisF (GFS33_00520); imidazole glycerol-phosphate synthase subunit HisH: hisH (GFS33_00505).
Step 6: D-erythro-1-(Imidazol-4-yl)glycerol 3-phosphate <=> 3-(Imidazol-4-yl)-2-oxopropyl phosphate. Reaction R03457. No gene is listed for this step.
Step 7: 3-(Imidazol-4-yl)-2-oxopropyl phosphate <=> L-Histidinol phosphate. L-Histidinol phosphate + 2-Oxoglutarate <=> 3-(Imidazol-4-yl)-2-oxopropyl phosphate + L-Glutamate (R03243, EC 2.6.1.9). Catalysed by histidinol-phosphate aminotransferase: hisC (GFS33_00540), GFS33_01130.
Step 8: L-Histidinol phosphate <=> L-Histidinol. Reaction R03013. No gene is listed for this step.
Step 9: L-Histidinol <=> L-Histidinal. Reaction R03012. No gene is listed for this step.
Step 10: L-Histidinal <=> L-Histidine. Reaction R01163. No gene is listed for this step.

[Reaction sequence 7 (genes listed for only part of it)]
Step 1: Acetyl-CoA <=> Acetoacetyl-CoA. 2 Acetyl-CoA <=> CoA + Acetoacetyl-CoA (R00238, EC 2.3.1.9). Catalysed by acetyl-CoA C-acetyltransferase: GFS33_00785, GFS33_04960, GFS33_06135, GFS33_08810, GFS33_09710, GFS33_11245, GFS33_11250.
Step 2: Acetoacetyl-CoA + Acetyl-CoA <=> (S)-3-Hydroxy-3-methylglutaryl-CoA. (S)-3-Hydroxy-3-methylglutaryl-CoA + CoA <=> Acetyl-CoA + H2O + Acetoacetyl-CoA (R01978, EC 2.3.3.10). Catalysed by hydroxymethylglutaryl-CoA synthase: GFS33_00790.
Step 3: (S)-3-Hydroxy-3-methylglutaryl-CoA <=> (R)-Mevalonate. Reaction R02082. No gene is listed for this step.
Step 4: (R)-Mevalonate <=> (R)-5-Phosphomevalonate. ATP + (R)-Mevalonate <=> ADP + (R)-5-Phosphomevalonate (R02245, EC 2.7.1.36). Catalysed by mevalonate kinase: mvk (GFS33_01500).
Step 5: (R)-5-Phosphomevalonate <=> (R)-5-Diphosphomevalonate. ATP + (R)-5-Phosphomevalonate <=> ADP + (R)-5-Diphosphomevalonate (R03245, EC 2.7.4.2). Catalysed by phosphomevalonate kinase: GFS33_04600.
Step 6: (R)-5-Diphosphomevalonate <=> Isopentenyl diphosphate. ATP + (R)-5-Diphosphomevalonate <=> ADP + Orthophosphate + Isopentenyl diphosphate + CO2 (R01121, EC 4.1.1.33). Catalysed by diphosphomevalonate decarboxylase: mvaD (GFS33_04595).
Step 7: Isopentenyl diphosphate <=> Dimethylallyl diphosphate (R01123, EC 5.3.3.2). Catalysed by isopentenyl-diphosphate Delta-isomerase: GFS33_03060.

[Reaction sequence 8 (genes listed for only part of it)]
Step 1: Acetyl-CoA <=> Acetoacetyl-CoA. Reaction R00238 (GFS33_00785, GFS33_04960, GFS33_06135, GFS33_08810, GFS33_09710, GFS33_11245, GFS33_11250), as in step 1 of reaction sequence 7.
Step 2: Acetoacetyl-CoA + Acetyl-CoA <=> (S)-3-Hydroxy-3-methylglutaryl-CoA. Reaction R01978 (GFS33_00790), as in step 2 of reaction sequence 7.
Step 3: (S)-3-Hydroxy-3-methylglutaryl-CoA <=> (R)-Mevalonate. Reaction R02082 or R02081. No gene is listed for this step.
Step 4: (R)-Mevalonate <=> (R)-5-Phosphomevalonate. Reaction R02245 (mvk), as in step 4 of reaction sequence 7.
Step 5: (R)-5-Phosphomevalonate <=> trans-Anhydromevalonate 5-phosphate. Reaction R12894. No gene is listed for this step.
Step 6: trans-Anhydromevalonate 5-phosphate <=> Isopentenyl phosphate. trans-Anhydromevalonate 5-phosphate <=> Isopentenyl phosphate + CO2 (R12895, EC 4.1.1.126). Catalysed by flavin prenyltransferase: GFS33_01200.
Step 7: From the product of step 3: (R)-Mevalonate <=> (R)-Mevalonate 3-phosphate. Reaction R10779. No gene is listed for this step.
Step 8: (R)-Mevalonate 3-phosphate <=> (R)-Mevalonate 3,5-bisphosphate. Reaction R10780. No gene is listed for this step.
Step 9: (R)-Mevalonate 3,5-bisphosphate <=> Isopentenyl phosphate. Reaction R10781. No gene is listed for this step.
Step 10: Isopentenyl phosphate <=> Isopentenyl diphosphate. ATP + Isopentenyl phosphate <=> ADP + Isopentenyl diphosphate (R10093, EC 2.7.4.26). Catalysed by isopentenyl phosphate kinase: GFS33_03055.
Step 11: Isopentenyl diphosphate <=> Dimethylallyl diphosphate. Reaction R01123 (GFS33_03060), as in step 7 of reaction sequence 7.

[Reaction sequence 9 (genes listed for only part of it)]
Step 1: L-Aspartate <=> 4-Phospho-L-aspartate. ATP + L-Aspartate <=> ADP + 4-Phospho-L-aspartate (R00480, EC 2.7.2.4). Catalysed by aspartate kinase: GFS33_12905.
Step 2: 4-Phospho-L-aspartate <=> L-Aspartate 4-semialdehyde. Reaction R02291. No gene is listed for this step.
Step 3: L-Aspartate 4-semialdehyde <=> L-Homoserine. L-Homoserine + NAD+ <=> L-Aspartate 4-semialdehyde + NADH + H+ (R01773, EC 1.1.1.3). Catalysed by homoserine dehydrogenase: GFS33_00235. Alternatively: L-Homoserine + NADP+ <=> L-Aspartate 4-semialdehyde + NADPH + H+ (R01775, EC 1.1.1.3). Catalysed by homoserine dehydrogenase: GFS33_00235.
Step 4: L-Homoserine <=> O-Phospho-L-homoserine. ATP + L-Homoserine <=> ADP + O-Phospho-L-homoserine (R01771, EC 2.7.1.39). Catalysed by homoserine kinase: GFS33_08855.
Step 5: O-Phospho-L-homoserine <=> L-Threonine. O-Phospho-L-homoserine + H2O <=> L-Threonine + Orthophosphate (R01466, EC 4.2.3.1). Catalysed by threonine synthase: GFS33_00940, GFS33_12900.

[Reaction sequence 10 (genes listed for only part of it)]
Step 1: L-Glutamyl-tRNA(Glu) <=> (S)-4-Amino-5-oxopentanoate. L-Glutamyl-tRNA(Glu) + NADPH + H+ <=> (S)-4-Amino-5-oxopentanoate + tRNA(Glu) + NADP+ (R04109, EC 1.2.1.70). Catalysed by glutamyl-tRNA reductase: GFS33_02535.
Step 2: (S)-4-Amino-5-oxopentanoate <=> 5-Aminolevulinate. Reaction R02272. No gene is listed for this step.
Step 3: 5-Aminolevulinate <=> Porphobilinogen. 2 5-Aminolevulinate <=> Porphobilinogen + 2 H2O (R00036, EC 4.2.1.24). Catalysed by porphobilinogen synthase: hemB (GFS33_02530).
Step 4: Porphobilinogen <=> Hydroxymethylbilane. Reaction R00084. No gene is listed for this step.
Step 5: Hydroxymethylbilane <=> Uroporphyrinogen III. Hydroxymethylbilane <=> Uroporphyrinogen III + H2O (R03165, EC 4.2.1.75). Catalysed by uroporphyrinogen-III synthase: GFS33_02515.
Step 6: Uroporphyrinogen III <=> Precorrin 2. 2 S-Adenosyl-L-methionine + Uroporphyrinogen III <=> 2 S-Adenosyl-L-homocysteine + Precorrin 2 (R03194, EC 2.1.1.107). Catalysed by uroporphyrin-III C-methyltransferase: cobA (GFS33_04855), cobA (GFS33_08550).
Step 7: Precorrin 2 <=> Sirohydrochlorin. Precorrin 2 + NAD+ <=> Sirohydrochlorin + NADH + H+ (R03947, EC 1.3.1.76). Catalysed by precorrin-2 dehydrogenase: GFS33_02540.
Step 8: Sirohydrochlorin <=> Siroheme. Reaction R02864. No gene is listed for this step.

[Reaction sequence 11 (genes listed for only part of it)]
Step 1: D-Glucose 1-phosphate <=> ADP-glucose. Reaction R00948. No gene is listed for this step.
Step 2: ADP-glucose <=> Amylose. ADP-glucose + Amylose <=> ADP + Amylose (R02421, EC 2.4.1.21). Catalysed by starch synthase: GFS33_12375.
Step 3: Amylose <=> Starch. Reaction R02110. No gene is listed for this step.
Step 4: Starch <=> Maltodextrin. Starch + n H2O <=> (n+1) Maltodextrin (R11261, EC 3.2.1.68). Catalysed by isoamylase: glgX (GFS33_11360).
Step 5: Maltodextrin <=> 1-alpha-D-[(1->4)-alpha-D-Glucosyl](n-1)-alpha-D-glucopyranoside (R01824, EC 5.4.99.15). Catalysed by (1->4)-alpha-D-glucan 1-alpha-D-glucosylmutase: GFS33_11365.
Step 6: 1-alpha-D-[(1->4)-alpha-D-Glucosyl](n-1)-alpha-D-glucopyranoside <=> alpha,alpha-Trehalose. 1-alpha-D-[(1->4)-alpha-D-Glucosyl](n-1)-alpha-D-glucopyranoside + H2O <=> alpha,alpha-Trehalose + Maltodextrin (R11256, EC 3.2.1.141). Catalysed by maltooligosyltrehalose trehalohydrolase: treZ (GFS33_11355).

[Reaction sequence 12 (genes listed for only part of it)]
Step 1: Ammonia <=> L-Glutamine. ATP + L-Glutamate + Ammonia <=> ADP + Orthophosphate + L-Glutamine (R00253, EC 6.3.1.2). Catalysed by glutamine synthetase: glnA (GFS33_01575), GFS33_06460, GFS33_08520.
Step 2: L-Glutamine <=> Carbamoyl phosphate. Reaction R00575. No gene is listed for this step.
Step 3: Carbamoyl phosphate <=> L-Citrulline. Carbamoyl phosphate + L-Ornithine <=> Orthophosphate + L-Citrulline (R01398, EC 2.1.3.3). Catalysed by ornithine carbamoyltransferase: argF (GFS33_12925).
Step 4: L-Citrulline <=> N-(L-Arginino)succinate. ATP + L-Citrulline + L-Aspartate <=> AMP + Diphosphate + N-(L-Arginino)succinate (R01954, EC 6.3.4.5). Catalysed by argininosuccinate synthase: GFS33_00320.
Step 5: N-(L-Arginino)succinate <=> L-Arginine. N-(L-Arginino)succinate <=> Fumarate + L-Arginine (R01086, EC 4.3.2.1). Catalysed by argininosuccinate lyase: argH (GFS33_00315).
Step 6: L-Arginine <=> CO2 + Ammonia. Reaction R13308. No gene is listed for this step.

[Reaction sequence 13]
Step 1: Chorismate <=> Prephenate (R01715, EC 5.4.99.5). Catalysed by chorismate mutase / prephenate dehydrogenase: GFS33_01890.
Step 2: Prephenate <=> Phenylpyruvate. Prephenate <=> Phenylpyruvate + H2O + CO2 (R01373, EC 4.2.1.51). Catalysed by prephenate dehydratase: GFS33_02195.
Step 3: Phenylpyruvate <=> L-Phenylalanine. L-Phenylalanine + 2-Oxoglutarate <=> Phenylpyruvate + L-Glutamate (R00694, EC 2.6.1.1, 2.6.1.9). Catalysed by aspartate aminotransferase: GFS33_12825; histidinol-phosphate aminotransferase: hisC, GFS33_01130.

[Reaction sequence 14 (genes listed for only part of it)]
Step 1: D-Glucose 1-phosphate <=> dTDP-glucose. dTTP + D-Glucose 1-phosphate <=> Diphosphate + dTDP-glucose (R02328, EC 2.7.7.24). Catalysed by glucose-1-phosphate thymidylyltransferase: GFS33_01510, GFS33_07140; UDP-N-acetylglucosamine diphosphorylase / glucose-1-phosphate thymidylyltransferase / UDP-N-acetylgalactosamine diphosphorylase / glucosamine-1-phosphate N-acetyltransferase / galactosamine-1-phosphate N-acetyltransferase: GFS33_13280.
Step 2: dTDP-glucose <=> dTDP-4-oxo-6-deoxy-D-glucose. Reaction R06513. No gene is listed for this step.
Step 3: dTDP-4-oxo-6-deoxy-D-glucose <=> dTDP-4-dehydro-beta-L-rhamnose (R06514, EC 5.1.3.13). Catalysed by dTDP-4-dehydrorhamnose 3,5-epimerase: rfbC (GFS33_07130).
Step 4: dTDP-4-dehydro-beta-L-rhamnose <=> dTDP-L-rhamnose. dTDP-L-rhamnose + NADP+ <=> dTDP-4-dehydro-beta-L-rhamnose + NADPH + H+ (R02777, EC 1.1.1.133). Catalysed by dTDP-4-dehydrorhamnose reductase: GFS33_07135.

[Reaction sequence 15 (genes listed for only part of it)]
Step 1: Siroheme <=> 12,18-Didecarboxysiroheme. Reaction R12000. No gene is listed for this step.
Step 2: 12,18-Didecarboxysiroheme <=> Fe-coproporphyrin III (R12001). Catalysed by Fe-coproporphyrin III synthase: GFS33_10775.
Step 3: Fe-coproporphyrin III <=> Heme. Fe-coproporphyrin III + 2 S-Adenosyl-L-methionine <=> Heme + 2 CO2 + 2 5'-Deoxyadenosine + 2 L-Methionine (R12002, EC 1.3.98.6). Catalysed by AdoMet-dependent heme synthase: GFS33_10780.

[Further reactions]
  7,9,12-Octaketide intermediate 3 <=> Octaketide bicyclic intermediate. 7,9,12-Octaketide intermediate 3 <=> Octaketide bicyclic intermediate + H2O (R09305, EC 4.-.-.-). Catalysed by cyclase: GFS33_08135.
  L-Glutamate <=> L-Glutamyl-tRNA(Glu). tRNA(Glu) + L-Glutamate + ATP <=> L-Glutamyl-tRNA(Glu) + Diphosphate + AMP (R05578, EC 6.1.1.17). Catalysed by glutamyl-tRNA synthetase: GFS33_02925.
  2-Phosphoglycolate <=> Glycolate. 2-Phosphoglycolate + H2O <=> Glycolate + Orthophosphate (R01334, EC 3.1.3.18). Catalysed by phosphoglycolate phosphatase: GFS33_02920.
  Glycolate + Oxygen <=> Glyoxylate + Hydrogen peroxide (R00475, EC 1.1.3.15). Catalysed by glycolate dehydrogenase FAD-linked subunit: GFS33_07765.
  Glyoxylate + L-Glutamate <=> 2-Oxoglutarate + Glycine. Glycine + 2-Oxoglutarate <=> Glyoxylate + L-Glutamate (R00372, EC 2.6.1.-). Catalysed by 2-aminoadipate transaminase: GFS33_02865.
  Glycine <=> L-Serine. 5,10-Methylenetetrahydrofolate + Glycine + H2O <=> Tetrahydrofolate + L-Serine (R00945, EC 2.1.2.1). Catalysed by glycine hydroxymethyltransferase: GFS33_00770.
  Glycine <=> Ammonia. Glycine + Tetrahydrofolate + NAD+ <=> 5,10-Methylenetetrahydrofolate + Ammonia + CO2 + NADH + H+ (R01221, EC 1.4.1.27). Catalysed by glycine cleavage system P protein (glycine dehydrogenase) subunit 1: GFS33_12715; glycine cleavage system P protein (glycine dehydrogenase) subunit 2: GFS33_12720; dihydrolipoyl dehydrogenase: GFS33_09770, GFS33_11725; glycine cleavage system T protein (aminomethyltransferase): gcvT (GFS33_12710); glycine cleavage system H protein: GFS33_11840, gcvH (GFS33_12020), gcvH (GFS33_12705).
  D-Ribulose 5-phosphate <=> L-3,4-Dihydroxybutan-2-one 4-phosphate. D-Ribulose 5-phosphate <=> L-3,4-Dihydroxybutan-2-one 4-phosphate + Formate (R07281, EC 4.1.99.12). Catalysed by 3,4-dihydroxy 2-butanone 4-phosphate synthase: GFS33_01365.
  5-Amino-6-(1-D-ribitylamino)uracil + L-3,4-Dihydroxybutan-2-one 4-phosphate <=> 6,7-Dimethyl-8-(D-ribityl)lumazine. 5-Amino-6-(1-D-ribitylamino)uracil + L-3,4-Dihydroxybutan-2-one 4-phosphate <=> 6,7-Dimethyl-8-(D-ribityl)lumazine + 2 H2O + Orthophosphate (R04457, EC 2.5.1.78). Catalysed by 6,7-dimethyl-8-ribityllumazine synthase: GFS33_01375.
  6,7-Dimethyl-8-(D-ribityl)lumazine <=> Riboflavin. 2 6,7-Dimethyl-8-(D-ribityl)lumazine <=> Riboflavin + 5-Amino-6-(1-D-ribitylamino)uracil (R00066, EC 2.5.1.9). Catalysed by riboflavin synthase: GFS33_01370.
  FMN <=> FAD. ATP + FMN <=> Diphosphate + FAD (R00161, EC 2.7.7.2). Catalysed by FAD synthetase: GFS33_12550.
  Demethylmenaquinol <=> Menaquinol. Demethylmenaquinol + S-Adenosyl-L-methionine <=> Menaquinol + S-Adenosyl-L-homocysteine (R09736, EC 2.1.1.163). Catalysed by demethylmenaquinone methyltransferase / 2-methoxy-6-polyprenyl-1,4-benzoquinol methylase: GFS33_10890.
  4-Hydroxybenzoate + all-trans-Polyprenyl diphosphate <=> 4-Hydroxy-3-polyprenylbenzoate. all-trans-Polyprenyl diphosphate + 4-Hydroxybenzoate <=> 4-Hydroxy-3-polyprenylbenzoate + Diphosphate (R05000, EC 2.5.1.39). Catalysed by 4-hydroxybenzoate polyprenyltransferase: ubiA (GFS33_02765).
  4-Hydroxy-3-polyprenylbenzoate <=> 2-Polyprenylphenol. 2-Polyprenylphenol + CO2 <=> 4-Hydroxy-3-polyprenylbenzoate (R04985, EC 4.1.1.98). Catalysed by flavin prenyltransferase: GFS33_01200.
  2-Methoxy-6-all-trans-polyprenyl-1,4-benzoquinol <=> 5-Methoxy-2-methyl-3-(all-trans-polyprenyl)benzene-1,4-diol. S-Adenosyl-L-methionine + 2-Methoxy-6-all-trans-polyprenyl-1,4-benzoquinol <=> S-Adenosyl-L-homocysteine + 5-Methoxy-2-methyl-3-(all-trans-polyprenyl)benzene-1,4-diol (R09737, EC 2.1.1.201). Catalysed by demethylmenaquinone methyltransferase / 2-methoxy-6-polyprenyl-1,4-benzoquinol methylase: GFS33_10890.
  D-Fructose 6-phosphate <=> D-Mannose 6-phosphate. D-Mannose 6-phosphate <=> D-Fructose 6-phosphate (R00772, EC 5.3.1.8). Catalysed by glucose/mannose-6-phosphate isomerase: GFS33_09220.
  D-Mannose 6-phosphate <=> D-Mannose 1-phosphate (R01818, EC 5.4.2.8). Catalysed by phosphomannomutase / phosphoglucomutase: glmM (GFS33_02395).
  D-Mannose 1-phosphate <=> GDP-mannose. GTP + D-Mannose 1-phosphate <=> Diphosphate + GDP-mannose (R00885, EC 2.7.7.13). Catalysed by mannose-1-phosphate guanylyltransferase: GFS33_01815.
  Indoleglycerol phosphate <=> Indole. Indoleglycerol phosphate <=> Indole + D-Glyceraldehyde 3-phosphate (R02340, EC 4.2.1.20). Catalysed by tryptophan synthase beta chain: GFS33_11635, GFS33_12860.
  L-Methionine <=> S-Adenosyl-L-methionine. Orthophosphate + Diphosphate + S-Adenosyl-L-methionine <=> ATP + L-Methionine + H2O (R00177, EC 2.5.1.6). Catalysed by S-adenosylmethionine synthetase: GFS33_02435.
  L-Aspartate 4-semialdehyde <=> (2S,4S)-4-Hydroxy-2,3,4,5-tetrahydrodipicolinate. L-Aspartate 4-semialdehyde + Pyruvate <=> (2S,4S)-4-Hydroxy-2,3,4,5-tetrahydrodipicolinate + H2O (R10147, EC 4.3.3.7). Catalysed by 4-hydroxy-tetrahydrodipicolinate synthase: GFS33_04170.
  Chorismate <=> Anthranilate. Chorismate + Ammonia <=> Anthranilate + Pyruvate + H2O (R00985, EC 4.1.3.27). Catalysed by anthranilate synthase component I: GFS33_12840; anthranilate synthase component II: GFS33_12835.
  Chorismate <=> Anthranilate. Chorismate + L-Glutamine <=> Anthranilate + Pyruvate + L-Glutamate (R00986, EC 4.1.3.27). Catalysed by anthranilate synthase component I: GFS33_12840; anthranilate synthase component II: GFS33_12835.
  Anthranilate <=> N-(5-Phospho-D-ribosyl)anthranilate. N-(5-Phospho-D-ribosyl)anthranilate + Diphosphate <=> Anthranilate + 5-Phospho-alpha-D-ribose 1-diphosphate (R01073, EC 2.4.2.18). Catalysed by anthranilate phosphoribosyltransferase: trpD (GFS33_12850).

Name of this pathway: Biosynthesis of secondary metabolites - Sulfolobus sp. E11-6
KEGG pathway sulo01110
Class: Pathway map
